Cofactor and Prosthetic Group Biosynthesis in an organism or community that the file does not name (part 1 of 2)
Subsystem of iNRG857_1313 (pascalaldo/bigg_models_data), a genome-scale metabolic model of an organism or community that the file does not name. It holds 228 reactions and 180 genes.

reaction | equation | compartment | EC | gene rule | PMID
ACPS1: acyl-carrier protein synthase | apoprotein + CoA => acyl carrier protein + H+ + Adenosine 3',5'-bisphosphate | cytosol | 2.7.8.7 | NRG857_17230 or NRG857_12725 | -
ADCS: 4-amino-4-deoxychorismate synthase | L-Glutamine + chorismate => 4-amino-4-deoxychorismate + L-Glutamate | cytosol | 2.6.1.85 | NRG857_16660 and NRG857_09060 | -
ADCL: 4-aminobenzoate synthase | 4-amino-4-deoxychorismate => H+ + Pyruvate + 4-Aminobenzoate | cytosol | 4.1.3.38 | NRG857_05285 | -
DHPS2: dihydropteroate synthase | 4-Aminobenzoate + 6-hydroxymethyl-dihydropterin pyrophosphate => Dihydropteroate + Diphosphate | cytosol | 2.5.1.15 | NRG857_15755 | -
DHFS: dihydrofolate synthase | Dihydropteroate + L-Glutamate + ATP => ADP + 7,8-Dihydrofolate + Phosphate + H+ | cytosol | 6.3.2.12, 6.3.2.17 | NRG857_11725 | -
DHFR: dihydrofolate reductase | NADPH + 7,8-Dihydrofolate + H+ <=> NADP+ + 5,6,7,8-Tetrahydrofolate | cytosol | 1.5.1.3 | NRG857_08045 or NRG857_00250 | -
DXPS: 1-deoxy-D-xylulose 5-phosphate synthase | Pyruvate + Glyceraldehyde 3-phosphate + H+ => CO2 + 1-deoxy-D-xylulose 5-phosphate | cytosol | 2.2.1.7 | NRG857_01975 | -
DXPRIi: 1-deoxy-D-xylulose reductoisomerase | NADPH + H+ + 1-deoxy-D-xylulose 5-phosphate => NADP+ + 2-C-methyl-D-erythritol 4-phosphate | cytosol | 1.1.1.267 | NRG857_00885 | -
MEPCT: 2-C-methyl-D-erythritol 4-phosphate cytidylyltransferase | CTP + 2-C-methyl-D-erythritol 4-phosphate + H+ => 4-(cytidine 5'-diphospho)-2-C-methyl-D-erythritol + Diphosphate | cytosol | 2.7.7.60 | NRG857_13465 | -
CDPMEK: 4-(cytidine 5'-diphospho)-2-C-methyl-D-erythritol kinase | 4-(cytidine 5'-diphospho)-2-C-methyl-D-erythritol + ATP => ADP + 2-phospho-4-(cytidine 5'-diphospho)-2-C-methyl-D-erythritol + H+ | cytosol | 2.7.1.148 | NRG857_06185 | -
MECDPS: 2-C-methyl-D-erythritol 2,4-cyclodiphosphate synthase | 2-phospho-4-(cytidine 5'-diphospho)-2-C-methyl-D-erythritol => CMP + 2-C-methyl-D-erythritol 2,4-cyclodiphosphate | cytosol | 4.6.1.12 | NRG857_13460 | -
MECDPDH5: 2C-methyl-D-erythritol 2,4 cyclodiphosphate dehydratase | 2 Flavodoxin reduced + 2-C-methyl-D-erythritol 2,4-cyclodiphosphate + H+ => 1-hydroxy-2-methyl-2-(E)-butenyl 4-diphosphate + 2 flavodoxin semi oxidized + H2O | cytosol | - | (NRG857_14210 and NRG857_12515) or (NRG857_03090 and NRG857_12515) | -
DMPPS: 1-hydroxy-2-methyl-2-(E)-butenyl 4-diphosphate reductase (dmpp) | 1-hydroxy-2-methyl-2-(E)-butenyl 4-diphosphate + NADH + H+ => H2O + Dimethylallyl diphosphate + NAD+ | cytosol | 1.17.1.2 | NRG857_00140 | -
DMATT: dimethylallyltranstransferase | Isopentenyl diphosphate + Dimethylallyl diphosphate => Diphosphate + Geranyl diphosphate | cytosol | 2.5.1.1 | NRG857_01980 | -
GRTT: geranyltranstransferase | Isopentenyl diphosphate + Geranyl diphosphate => Farnesyl diphosphate + Diphosphate | cytosol | 2.5.1.10 | NRG857_01980 | -
HEMEOS: Heme O synthase | H2O + Protoheme + Farnesyl diphosphate => Heme O + Diphosphate | cytosol | 2.5.1.- | NRG857_02015 | -
OCTDPS: Octaprenyl pyrophosphate synthase | 5 Isopentenyl diphosphate + Farnesyl diphosphate => all-trans-Octaprenyl diphosphate + 5 Diphosphate | cytosol | 2.5.1.90 | NRG857_15805 | -
DHNAOT4: 1,4-dihydroxy-2-naphthoate octaprenyltransferase | all-trans-Octaprenyl diphosphate + H+ + 1,4-Dihydroxy-2-naphthoate => 2-Demethylmenaquinol 8 + CO2 + Diphosphate | cytosol | 2.5.1.74 | NRG857_19620 | -
AMMQLT8: S-adenosylmethione:2-demthylmenaquinole methyltransferase (menaquinone 8) | S-Adenosyl-L-methionine + 2-Demethylmenaquinol 8 => S-Adenosyl-L-homocysteine + Menaquinol 8 + H+ | cytosol | 2.1.1.163 | NRG857_19145 | -
HBZOPT: Hydroxybenzoate octaprenyltransferase | 4-Hydroxybenzoate + all-trans-Octaprenyl diphosphate => 3-Octaprenyl-4-hydroxybenzoate + Diphosphate | cytosol | 2.5.1.39 | NRG857_20190 | -
OPHBDC: Octaprenyl-hydroxybenzoate decarboxylase | 3-Octaprenyl-4-hydroxybenzoate + H+ => 2-Octaprenylphenol + CO2 | cytosol | 4.1.1.98 | NRG857_19185 and NRG857_11705 | -
OPHHX: 2-Octaprenylphenol hydroxylase | 2-Octaprenylphenol + 0.5 O2 => 2-Octaprenyl-6-hydroxyphenol | cytosol | - | NRG857_19155 | -
OHPHM: 2-octaprenyl-6-hydroxyphenol methylase | 2-Octaprenyl-6-hydroxyphenol + S-Adenosyl-L-methionine => 2-Octaprenyl-6-methoxyphenol + S-Adenosyl-L-homocysteine + H+ | cytosol | 2.1.1.222 | NRG857_11320 | -
OMPHHX: 2-octaprenyl-6-methoxyphenol hydroxylase | 2-Octaprenyl-6-methoxyphenol + 0.5 O2 => 2-Octaprenyl-6-methoxy-1,4-benzoquinol | cytosol | - | NRG857_14270 | -
OMBZLM: 2-Octaprenyl-6-methoxy-benzoquinol methylase | 2-Octaprenyl-6-methoxy-1,4-benzoquinol + S-Adenosyl-L-methionine => 2-Octaprenyl-3-methyl-6-methoxy- 1,4-benzoquinol + S-Adenosyl-L-homocysteine + H+ | cytosol | 2.1.1.201 | NRG857_19145 | -
OMMBLHX: 2-Octaprenyl-3-methyl-6-methoxy-1,4-benzoquinol hydroxylase | 2-Octaprenyl-3-methyl-6-methoxy- 1,4-benzoquinol + 0.5 O2 => 2-Octaprenyl-3-methyl-5-hydroxy-6-methoxy-1,4-benzoquinol | cytosol | - | NRG857_02990 | -
DMQMT: 3-Dimethylubiquinonol 3-methyltransferase | S-Adenosyl-L-methionine + 2-Octaprenyl-3-methyl-5-hydroxy-6-methoxy-1,4-benzoquinol => Ubiquinol-8 + S-Adenosyl-L-homocysteine + H+ | cytosol | 2.1.1.64 | NRG857_11320 | -
OMMBLHX3: 2-Octaprenyl-3-methyl-6-methoxy-1,4-benzoquinol hydroxylase (anaerobic) | 3 H2O + 2-Octaprenyl-3-methyl-6-methoxy- 1,4-benzoquinol + NAD+ + 2 ATP => NADH + 2 Phosphate + 2 ADP + 2-Octaprenyl-3-methyl-5-hydroxy-6-methoxy-1,4-benzoquinol + 3 H+ | cytosol | - | - | -
OMPHHX3: 2-octaprenyl-6-methoxyphenol hydroxylase (anaerobic) | 2-Octaprenyl-6-methoxyphenol + 3 H2O + NAD+ + 2 ATP => 2-Octaprenyl-6-methoxy-1,4-benzoquinol + 2 Phosphate + 2 ADP + NADH + 3 H+ | cytosol | - | - | -
OPHHX3: 2-Octaprenylphenol hydroxylase (anaerobic) | 2 ATP + 3 H2O + NAD+ + 2-Octaprenylphenol => 2-Octaprenyl-6-hydroxyphenol + 2 ADP + NADH + 2 Phosphate + 3 H+ | cytosol | - | - | -
UDCPDPS: Undecaprenyl diphosphate synthase | 8 Isopentenyl diphosphate + Farnesyl diphosphate => Undecaprenyl diphosphate + 8 Diphosphate | cytosol | 2.5.1, 2.5.1.31, 2.5.1. | NRG857_00890 | -
IPDDI: isopentenyl-diphosphate D-isomerase | Isopentenyl diphosphate <=> Dimethylallyl diphosphate | cytosol | 5.3.3.2 | NRG857_14180 | -
IPDPS: 1-hydroxy-2-methyl-2-(E)-butenyl 4-diphosphate reductase (ipdp) | 1-hydroxy-2-methyl-2-(E)-butenyl 4-diphosphate + H+ + NADH => H2O + Isopentenyl diphosphate + NAD+ | cytosol | 1.17.1.2 | NRG857_00140 | -
MECDPDH2: 2C methyl D erythritol 2 4 cyclodiphosphate dehydratase | NADH + 2-C-methyl-D-erythritol 2,4-cyclodiphosphate => H2O + 1-hydroxy-2-methyl-2-(E)-butenyl 4-diphosphate + NAD+ | cytosol | - | NRG857_12515 | -
PDX5PS: Pyridoxine 5'-phosphate synthase | O-Phospho-4-hydroxy-L-threonine + NAD+ + 1-deoxy-D-xylulose 5-phosphate => Pyridoxine 5'-phosphate + 2 H2O + NADH + Phosphate + H+ + CO2 | cytosol | - | NRG857_00280 and NRG857_12730 | -
PDX5PO2: pyridoxine 5'-phosphate oxidase (anaerboic | Pyridoxine 5'-phosphate + NAD+ => NADH + H+ + Pyridoxal 5'-phosphate | cytosol | - | - | -
ALATA_D2: D-alanine transaminase | D-Alanine + Pyridoxal 5'-phosphate => Pyruvate + Pyridoxamine 5'-phosphate | cytosol | - | NRG857_12665 or NRG857_03930 | -
HYPOE: hypothetical enyme | H2O + Pyridoxamine 5'-phosphate => Phosphate + Pyridoxamine | cytosol | 3.1.3.74 | - | -
PYDAMK: pyridoxamine kinase | Pyridoxamine + ATP => ADP + Pyridoxamine 5'-phosphate + H+ | cytosol | 2.7.1.35 | NRG857_12125 | -
PYAM5PO: pyridoxamine 5'-phosphate oxidase | H2O + Pyridoxamine 5'-phosphate + O2 => Ammonium + Hydrogen peroxide + Pyridoxal 5'-phosphate | cytosol | 1.4.3.5 | NRG857_08210 | -
ALATA_L2: alanine transaminase | L-Alanine + Pyridoxal 5'-phosphate => Pyruvate + Pyridoxamine 5'-phosphate | cytosol | - | NRG857_03930 or NRG857_12665 | -
PYDXPP: Pyridoxal 5-phosphate phosphatase | H2O + Pyridoxal 5'-phosphate => Phosphate + Pyridoxal | cytosol | 3.1.3.74 | NRG857_02110 or NRG857_18990 or NRG857_03395 | -
PYDXK: pyridoxal kinase | ATP + Pyridoxal => ADP + H+ + Pyridoxal 5'-phosphate | cytosol | 2.7.1.35 | NRG857_08200 or NRG857_12125 | -
PDX5POi: pyridoxine 5'-phosphate oxidase | Pyridoxine 5'-phosphate + O2 => Hydrogen peroxide + Pyridoxal 5'-phosphate | cytosol | 1.4.3.5 | NRG857_08210 | -
PDXPP: Pyridoxine 5-phosphate phosphatase | Pyridoxine 5'-phosphate + H2O => Pyridoxine + Phosphate | cytosol | 3.1.3.74 | NRG857_03395 | -
PYDXNK: pyridoxine kinase | Pyridoxine + ATP => Pyridoxine 5'-phosphate + ADP + H+ | cytosol | 2.7.1.35 | NRG857_12125 | -
THZPSN3: thiazole phosphate synthesis | NADPH + IscS with bound sulfur + ATP + H+ + 1-deoxy-D-xylulose 5-phosphate + dehydroglycine => NADP+ + AMP + CO2 + 2 H2O + 4-Methyl-5-(2-phosphoethyl)-thiazole + IscS sulfur acceptor protein + Diphosphate | cytosol | - | NRG857_12590 and NRG857_19920 and NRG857_19905 and NRG857_01990 and NRG857_19915 | -
TMPPP: thiamine-phosphate diphosphorylase | 4-Methyl-5-(2-phosphoethyl)-thiazole + 2-Methyl-4-amino-5-hydroxymethylpyrimidine diphosphate + H+ => Thiamin monophosphate + Diphosphate | cytosol | 2.5.1.3 | NRG857_19925 | -
TMPK: thiamine-phosphate kinase | Thiamin monophosphate + ATP => Thiamine diphosphate + ADP | cytosol | 2.7.4.16 | NRG857_01960 | -
TDP: thiamin pyrophosphatase | H2O + Thiamine diphosphate => Thiamin monophosphate + Phosphate + H+ | cytosol | 3.6.1, 3.6.1.-, 3.6.1.15 | NRG857_05475 | -
ThDPAT: ThDP adenylyl transferase | Thiamine diphosphate + ADP + H+ => adenosine thiamine triphosphate + Phosphate | cytosol | 2.7.7 | - | -
ICYSDS: ISC Cysteine desulfuration | IscS sulfur acceptor protein + L-Cysteine => IscS with bound sulfur + L-Alanine | cytosol | - | NRG857_12590 | -
AOXSr2: 8-amino-7-oxononanoate synthase | Pimeloyl-[acyl-carrier protein] + L-Alanine => acyl carrier protein + CO2 + 8-Amino-7-oxononanoate | cytosol | 2.3.1.47 | NRG857_03455 | -
AMAOTr: adenosylmethionine-8-amino-7-oxononanoate transaminase | S-Adenosyl-L-methionine + 8-Amino-7-oxononanoate <=> 7,8-Diaminononanoate + S-Adenosyl-4-methylthio-2-oxobutanoate | cytosol | 2.6.1.62 | NRG857_03445 | -
DBTS: dethiobiotin synthase | ATP + 7,8-Diaminononanoate + CO2 => Dethiobiotin + ADP + Phosphate + 3 H+ | cytosol | 6.3.3.3 | NRG857_03465 | -
BTS5: Biotin synthase | [2Fe-2S] iron-sulfur cluster + S-Adenosyl-L-methionine + Dethiobiotin => [2Fe-1S] desulfurated iron-sulfur cluster + L-Methionine + Biotin + H+ + 5'-Deoxyadenosine | cytosol | - | NRG857_03450 | -
I2FE2SR: ISC [2Fe-2S] regeneration | IscU scaffold protein + [2Fe-1S] desulfurated iron-sulfur cluster + IscS with bound sulfur => IscS sulfur acceptor protein + IscU with bound [2Fe-2S] cluster + 4 H+ | cytosol | - | NRG857_12590 and NRG857_12585 | -
I2FE2SS2: ISC [2Fe-2S] Synthesis II | IscU with bound [2Fe-2S] cluster + 2 IscS with bound sulfur + FADH2 + 2 Fe2+ => FAD + 2 IscS sulfur acceptor protein + IscU with two bound [2Fe-2S] clusters + 6 H+ | cytosol | - | NRG857_18895 and NRG857_12590 and NRG857_12585 | -
I4FE4SR: ISC [4Fe-4S] Reduction | IscU with two bound [2Fe-2S] clusters + 2 H+ + FADH2 => FAD + IscU with bound [4Fe-4S] cluster | cytosol | - | NRG857_12585 | -
I4FE4ST: ISC [4Fe-4S] Transfer | IscU with bound [4Fe-4S] cluster + 4 H+ => IscU scaffold protein + [4Fe-4S] iron-sulfur cluster | cytosol | - | NRG857_12580 and NRG857_12585 | -
FESD1s: iron-sulfur cluster damage (peroxide, spontaneous) | 2 [4Fe-4S] iron-sulfur cluster + 2 H+ + Hydrogen peroxide => 2 H2O + 2 Fe3+ + 2 [3Fe-4S] damaged iron-sulfur cluster | cytosol | - | none (spontaneous) | -
FESR: iron-sulfur cluster repair | [3Fe-4S] damaged iron-sulfur cluster + Fe2+ => [4Fe-4S] iron-sulfur cluster | cytosol | - | NRG857_21430 | -
FESD2s: iron-sulfur cluster damage (nitrous oxide, spontaneous) | 2 Nitric oxide + 2 [4Fe-4S] iron-sulfur cluster + 2 H+ => H2O + Nitrous oxide + 2 Fe3+ + 2 [3Fe-4S] damaged iron-sulfur cluster | cytosol | - | none (spontaneous) | -
FE3Ri: Fe(III) reduction | FADH2 + 2 Fe3+ => FAD + 2 H+ + 2 Fe2+ | cytosol | - | NRG857_19190 | -
FCLT: Ferrochelatase | Protoporphyrin + Fe2+ => Protoheme + 2 H+ | cytosol | 4.99.1.1 | NRG857_02250 | -
I2FE2SS: ISC [2Fe-2S] Synthesis | IscU scaffold protein + 2 IscS with bound sulfur + FADH2 + 2 Fe2+ => IscU with bound [2Fe-2S] cluster + FAD + 2 IscS sulfur acceptor protein + 6 H+ | cytosol | - | NRG857_18895 and NRG857_12590 and NRG857_12585 | -
I2FE2ST: ISC [2Fe-2S] Transfer | 4 H+ + IscU with bound [2Fe-2S] cluster => IscU scaffold protein + [2Fe-2S] iron-sulfur cluster | cytosol | - | NRG857_12580 and NRG857_12585 | -
S2FE2SS: SUF [2Fe-2S] Synthesis | H2O + SufBCD scaffold complex + 2 SufSE with bound sulfur + ATP + FADH2 + 2 Fe2+ => ADP + FAD + 7 H+ + SufBCD with bound [2Fe-2S] cluster + Phosphate + 2 SufSE sulfur acceptor complex | cytosol | - | NRG857_18895 and NRG857_08430 and NRG857_08425 and NRG857_08420 and NRG857_08410 and NRG857_08415 | -
S2FE2SS2: SUF [2Fe-2S] Synthesis II | H2O + 2 SufSE with bound sulfur + SufBCD with bound [2Fe-2S] cluster + ATP + FADH2 + 2 Fe2+ => Phosphate + ADP + FAD + SufBCD with two bound [2Fe-2S] clusters + 7 H+ + 2 SufSE sulfur acceptor complex | cytosol | - | NRG857_18895 and NRG857_08430 and NRG857_08425 and NRG857_08420 and NRG857_08410 and NRG857_08415 | -
S4FE4SR: SUF [4Fe-4S] Reduction | SufBCD with two bound [2Fe-2S] clusters + 2 H+ + FADH2 => SufBCD with bound [4Fe-4S] cluster + FAD | cytosol | - | NRG857_08430 and NRG857_08425 and NRG857_08420 | -
S4FE4ST: SUF [4Fe-4S] Transfer | SufBCD with bound [4Fe-4S] cluster + 4 H+ => SufBCD scaffold complex + [4Fe-4S] iron-sulfur cluster | cytosol | - | NRG857_08435 and NRG857_08430 and NRG857_08425 and NRG857_08420 | -
LIPOS: Lipoate synthase | 2 S-Adenosyl-L-methionine + NAD+ + octanoate (protein bound) + [4Fe-4S] iron-sulfur cluster + H+ => lipoate (protein bound) + 2 L-Methionine + 2 5'-Deoxyadenosine + [2Fe-2S] iron-sulfur cluster + NADH + 2 Fe2+ | cytosol | - | NRG857_02855 | -
5DOAN: 5'-deoxyadenosine nuclosidase | 5'-Deoxyadenosine + H2O => Adenine + 5'-deoxyribose | cytosol | - | NRG857_00825 | -
SHCHF: sirohydrochlorin ferrochelatase | sirohydrochlorin + Fe2+ => Siroheme + 3 H+ | cytosol | 4.99.1.4 | NRG857_16700 | -
S2FE2SR: SUF [2Fe-2S] regeneration | SufBCD scaffold complex + SufSE with bound sulfur + ATP + H2O + [2Fe-1S] desulfurated iron-sulfur cluster => SufSE sulfur acceptor complex + Phosphate + ADP + SufBCD with bound [2Fe-2S] cluster + 5 H+ | cytosol | - | NRG857_08430 and NRG857_08425 and NRG857_08420 and NRG857_08410 and NRG857_08415 | -
S2FE2ST: SUF [2Fe-2S] Transfer | SufBCD with bound [2Fe-2S] cluster + 4 H+ => [2Fe-2S] iron-sulfur cluster + SufBCD scaffold complex | cytosol | - | NRG857_08435 and NRG857_08430 and NRG857_08425 and NRG857_08420 | -
SCYSDS: SUF Cysteine desulfuration | SufSE sulfur acceptor complex + L-Cysteine => SufSE with bound sulfur + L-Alanine | cytosol | - | NRG857_08410 and NRG857_08415 | -
MOADSUx: MoaD sulfuration (nadh, assumed) | IscS with bound sulfur + MoaD Protein with bound AMP + NADH => IscS sulfur acceptor protein + MoaD Protein with thiocarboxylate + NAD+ + AMP | cytosol | - | NRG857_12590 and NRG857_03495 | -
MPTS: molybdopterin synthase | 2 MoaD Protein with thiocarboxylate + cyclic pyranopterin monophosphate + Cu2+ => molybdopterin + 2 MoaD Protein with carboxylate + 5 H+ | cytosol | - | NRG857_03495 and NRG857_03500 | -
MPTSS: molybdopterin synthase sulfurylase | MoaD Protein with carboxylate + ATP + H+ => MoaD Protein with bound AMP + Diphosphate | cytosol | - | NRG857_03705 | -
MPTAT: molybdopterin adenylyltransferase | molybdopterin + ATP + H+ => adenylated molybdopterin + Diphosphate | cytosol | 2.7.7.75 | NRG857_00050 | -
BMOCOS: bis-molybdenum cofactor synthase | adenylated molybdopterin + molybdenum cofactor => bis-molybdenum cofactor + AMP + Cu2+ | cytosol | - | NRG857_03710 | -
BMOGDS1: bis-molybdopterin guanine dinucleotide synthase (single GDP) | bis-molybdenum cofactor + GTP + H+ => bis-molybdopterin mono-guanine dinucleotide + Diphosphate | cytosol | - | NRG857_19230 or (NRG857_19230 and NRG857_19225) | -
BMOGDS2: bis-molybdopterin guanine dinucleotide synthase | GTP + bis-molybdopterin mono-guanine dinucleotide + H+ => Diphosphate + bis-molybdopterin guanine dinucleotide | cytosol | - | NRG857_19230 or (NRG857_19230 and NRG857_19225) | -
BWCOS: tungsten bispterin cofactor synthase | adenylated molybdopterin + tungsten binding cofactor => tungsten bispterin cofactor + AMP + Cu2+ | cytosol | - | NRG857_03710 | -
BWCOGDS1: tungsten bispterin guanine dinucleotide synthase (single GDP) | GTP + tungsten bispterin cofactor + H+ => tungsten bispterin cofactor mono-guanine dinucleotide + Diphosphate | cytosol | - | NRG857_19230 or (NRG857_19230 and NRG857_19225) | -
BWCOGDS2: tungsten bispterin guanine dinucleotide synthase | GTP + tungsten bispterin cofactor mono-guanine dinucleotide + H+ => tungsten bispterin cofactor guanine dinucleotide + Diphosphate | cytosol | - | NRG857_19230 or (NRG857_19230 and NRG857_19225) | -
MOCOS: molybdenum cofactor synthase | Molybdate + adenylated molybdopterin + 2 H+ => H2O + AMP + Cu2+ + molybdenum cofactor | cytosol | - | NRG857_03710 | -
MOCDS: molybdopterin cytidine dinucleotide synthase | CTP + H+ + molybdenum cofactor => molybdopterin cytosine dinucleotide + Diphosphate | cytosol | - | NRG857_14120 | -
MOGDS: molybdopterin guanine dinucleotide synthase | GTP + H+ + molybdenum cofactor => molybdopterin guanine dinucleotide + Diphosphate | cytosol | - | NRG857_19230 or (NRG857_19230 and NRG857_19225) | -
WCOS: tungsten pterin cofactor synthase | adenylated molybdopterin + 2 H+ + tungstate => H2O + AMP + Cu2+ + tungsten binding cofactor | cytosol | - | NRG857_03710 | -
THZPSN: thiazole phosphate synthesis | L-Tyrosine + L-Cysteine + ATP + 1-deoxy-D-xylulose 5-phosphate => H2O + AMP + 4-Methyl-5-(2-phosphoethyl)-thiazole + L-Alanine + 4-Hydroxy-benzyl-alcohol + H+ + CO2 + Diphosphate | cytosol | - | NRG857_12590 and NRG857_19920 and (NRG857_19905 and NRG857_19910) and NRG857_01990 and NRG857_19915 | -
GLUCYS: gamma-glutamylcysteine synthetase | L-Glutamate + L-Cysteine + ATP => Phosphate + ADP + H+ + gamma-L-Glutamyl-L-cysteine | cytosol | 6.3.2.2 | NRG857_13165 | -
GTHS: glutathione synthetase | Glycine + gamma-L-Glutamyl-L-cysteine + ATP => Reduced glutathione + Phosphate + ADP + H+ | cytosol | 6.3.2.3 | NRG857_14475 | -
FALGTHLs: formaldehyde glutathione ligase (spontaneous) | Reduced glutathione + Formaldehyde <=> hydroxymethylglutathione | cytosol | 4.4.1.22 | none (spontaneous) | -
FALDH2: formaldehyde dehydrogenase | NAD+ + hydroxymethylglutathione <=> NADH + H+ + S-Formylglutathione | cytosol | 1.1.1, 1.1.1.284 | NRG857_01685 | -
SFGTHi: S-Formylglutathione hydralase | H2O + S-Formylglutathione => Reduced glutathione + H+ + Formate | cytosol | 3.1.2.12 | NRG857_10940 or NRG857_01680 | -
GTHOr: glutathione oxidoreductase | NADPH + Oxidized glutathione + H+ <=> 2 Reduced glutathione + NADP+ | cytosol | 1.8.1.7 | NRG857_17365 | -
GLUTRS: Glutamyl-tRNA synthetase | tRNA (Glu) + L-Glutamate + ATP => AMP + L-Glutamyl-tRNA(Glu) + Diphosphate | cytosol | 6.1.1, 6.1.1.17, 6.1.1.24 | NRG857_12045 | -
GLUTRR: glutamyl-tRNA reductase | NADPH + L-Glutamyl-tRNA(Glu) + H+ => tRNA (Glu) + NADP+ + L-Glutamate 1-semialdehyde | cytosol | 1.2.1.70 | NRG857_06195 | -
G1SAT: glutamate-1-semialdehyde aminotransferase | L-Glutamate 1-semialdehyde <=> 5-Amino-4-oxopentanoate | cytosol | 5.4.3.8 | NRG857_00800 | -
PPBNGS: porphobilinogen synthase | 2 5-Amino-4-oxopentanoate => H+ + 2 H2O + Porphobilinogen | cytosol | 4.2.1.24 | NRG857_01735 | -
HMBS: hydroxymethylbilane synthase | H2O + 4 Porphobilinogen => Hydroxymethylbilane + 4 Ammonium | cytosol | 2.5.1.61, 4.3.1.8 | NRG857_18885 | -
UPP3S: uroporphyrinogen-III synthase | Hydroxymethylbilane => Uroporphyrinogen III + H2O | cytosol | 4.2.1.75 | NRG857_18880 | -
UPP3MT: uroporphyrinogen methyltransferase | 2 S-Adenosyl-L-methionine + Uroporphyrinogen III => dihydrosirohydrochlorin + 2 S-Adenosyl-L-homocysteine + H+ | cytosol | 2.1.1.107 | NRG857_18875 or NRG857_16700 | -
SHCHD2: sirohydrochlorin dehydrogenase (NAD) | dihydrosirohydrochlorin + NAD+ => NADH + sirohydrochlorin + H+ | cytosol | 1.3.1.76 | NRG857_16700 | -
DSCLCOCH: Sirohydrochlorin cobaltochelatase | dihydrosirohydrochlorin + Co2+ => 2 H+ + Cobalt-precorrin-2 | cytosol | 4.99.1.3 | NRG857_16700 | -